Pathway: Metabolic pathways - Pieris napi (green-veined white) (part 3 of 9)
KEGG pathway pnap01100
Organism: Pieris napi (green-veined white) (Eukaryotes > Animals > Insects > Lepidoptera)
Projected from a reference pathway through KEGG orthologs, so not all of it need apply to this organism.

[Sphingosine biosynthesis (module M00099, complete in this genome)]
(2) 3-Dehydrosphinganine <=> Sphinganine. Sphinganine + NADP+ <=> 3-Dehydrosphinganine + NADPH + H+ (R02978, EC 1.1.1.102). Catalysed by 3-dehydrosphinganine reductase: Kdsr (125060941).
(3) Sphinganine <=> Dihydroceramide. Acyl-CoA + Sphinganine <=> CoA + Dihydroceramide (R06517, EC 2.3.1.291). Catalysed by sphingoid base N-palmitoyltransferase: 125056137, 125060189.
(4) Dihydroceramide <=> N-Acylsphingosine. Dihydroceramide + 2 Ferrocytochrome b5 + Oxygen + 2 H+ <=> N-Acylsphingosine + 2 Ferricytochrome b5 + 2 H2O (R06519, EC 1.14.19.17). Catalysed by sphingolipid 4-desaturase/C4-monooxygenase: ifc (125055309).
(5) N-Acylsphingosine <=> Sphingosine. N-Acylsphingosine + H2O <=> Fatty acid + Sphingosine (R01494, EC 3.5.1.23). Catalysed by alkaline ceramidase: bwa (125062980); neutral ceramidase: CDase (125050907), 125051268.

[N-glycan precursor trimming (module M00073, complete in this genome)]
(1) (Glc)3 (GlcNAc)2 (Man)9 (Asn)1 <=> (Glc)2 (GlcNAc)2 (Man)9 (Asn)1. H2O + G00009 <=> beta-D-Glucose + G00171 (R05979, EC 3.2.1.106). Catalysed by mannosyl-oligosaccharide glucosidase: GCS1 (125058653).
(2) (Glc)2 (GlcNAc)2 (Man)9 (Asn)1 <=> (Glc)1 (GlcNAc)2 (Man)9 (Asn)1. H2O + G00171 <=> D-Glucose + G00010 (R05980, EC 3.2.1.207). Catalysed by mannosyl-oligosaccharide alpha-1,3-glucosidase: GCS2alpha (125052757).
(3) (Glc)1 (GlcNAc)2 (Man)9 (Asn)1 <=> (GlcNAc)2 (Man)9 (Asn)1. H2O + G00010 <=> D-Glucose + G00011 (R05981, EC 3.2.1.207). Catalysed by mannosyl-oligosaccharide alpha-1,3-glucosidase: GCS2alpha.
(4) (GlcNAc)2 (Man)9 (Asn)1 <=> (GlcNAc)2 (Man)8 (Asn)1. H2O + G00011 <=> D-Mannose + G10694 (R06722, EC 3.2.1.209). Catalysed by endoplasmic reticulum Man9GlcNAc2 1,2-alpha-mannosidase: alpha-Man-Ib (125062344).
(5) (GlcNAc)2 (Man)8 (Asn)1 <=> (GlcNAc)2 (Man)5 (Asn)1. G10694 + 3 H2O <=> G00012 + 3 D-Mannose (R12479, EC 3.2.1.113). Catalysed by mannosyl-oligosaccharide alpha-1,2-mannosidase: 125063347.

[Molybdenum cofactor biosynthesis, GTP => molybdenum cofactor (module M00880, complete in this genome)]
(1) GTP <=> (8S)-3',8-Cyclo-7,8-dihydroguanosine 5'-triphosphate. GTP + S-Adenosyl-L-methionine + Reduced acceptor <=> (8S)-3',8-Cyclo-7,8-dihydroguanosine 5'-triphosphate + 5'-Deoxyadenosine + L-Methionine + Acceptor (R09394, EC 4.1.99.22). Catalysed by GTP 3',8-cyclase / cyclic pyranopterin monophosphate synthase: Mocs1 (125061445).
(2) (8S)-3',8-Cyclo-7,8-dihydroguanosine 5'-triphosphate <=> Precursor Z. (8S)-3',8-Cyclo-7,8-dihydroguanosine 5'-triphosphate + H2O <=> Precursor Z + Diphosphate (R11372, EC 4.6.1.17). Catalysed by GTP 3',8-cyclase / cyclic pyranopterin monophosphate synthase: Mocs1.
(3) Precursor Z <=> Molybdopterin. Precursor Z + 2 Thiocarboxy-[sulfur-carrier protein] <=> Molybdopterin + 2 Sulfur-carrier protein (R09395, EC 2.8.1.12). Catalysed by molybdopterin synthase catalytic subunit: Mocs2B (125054486).
(4) Molybdopterin <=> Adenylated molybdopterin. ATP + Molybdopterin <=> Diphosphate + Adenylated molybdopterin (R09726, EC 2.7.7.75). Catalysed by gephyrin: cin (125054218).
(5) Adenylated molybdopterin <=> Molybdoenzyme molybdenum cofactor. Adenylated molybdopterin + Molybdate <=> Molybdoenzyme molybdenum cofactor + AMP + H2O (R09735, EC 2.10.1.1). Catalysed by gephyrin: cin.

[Guanine ribonucleotide degradation, GMP => Urate (module M00959, complete in this genome)]
(1) GMP <=> Guanosine. GMP + H2O <=> Guanosine + Orthophosphate (R01227, EC 3.1.3.5). Catalysed by 5'-nucleotidase: 125050132, Nt5b.
(2) Guanosine <=> Guanine. Guanosine + Orthophosphate <=> Guanine + alpha-D-Ribose 1-phosphate (R02147, EC 2.4.2.1). Catalysed by purine-nucleoside phosphorylase: 125048645.
(3) Guanine <=> Xanthine. Guanine + H2O <=> Xanthine + Ammonia (R01676, EC 3.5.4.3). Catalysed by guanine deaminase: 125053832.
(4) Xanthine <=> Urate. Reaction R02103 (125050950, ry, 125051626, 125051627, 125051634, 125051675, 125051750, 125052023, 125052682), as in step 7 of module M00958. Alternatively: Reaction R02107 (125050950, ry, 125051626, 125051627, 125051634, 125051675, 125051750, 125052023, 125052682), as in step 7 of module M00958.

[Methionine degradation (module M00035, complete in this genome)]
(1) L-Methionine <=> S-Adenosyl-L-methionine. Orthophosphate + Diphosphate + S-Adenosyl-L-methionine <=> ATP + L-Methionine + H2O (R00177, EC 2.5.1.6). Catalysed by S-adenosylmethionine synthetase: Sam-S (125063278).
(2) S-Adenosyl-L-methionine <=> S-Adenosyl-L-homocysteine. S-Adenosyl-L-methionine + DNA cytosine <=> S-Adenosyl-L-homocysteine + 5-Methylcytosine in DNA (R04858, EC 2.1.1.37). Catalysed by DNA (cytosine-5)-methyltransferase 1: Dnmt1 (125053624), 125062726.
(3) S-Adenosyl-L-homocysteine <=> L-Homocysteine. S-Adenosyl-L-homocysteine + H2O <=> Adenosine + L-Homocysteine (R00192, EC 3.13.2.1). Catalysed by adenosylhomocysteinase: Ahcy (125056898), AhcyL1 (125062667).
(4) L-Serine + L-Homocysteine <=> L-Cystathionine. L-Serine + L-Homocysteine <=> L-Cystathionine + H2O (R01290, EC 4.2.1.22). Catalysed by cystathionine beta-synthase: 125048865, 125048874.

[Adenine ribonucleotide biosynthesis, IMP => ADP,ATP (module M00049, complete in this genome)]
(1) IMP <=> N6-(1,2-Dicarboxyethyl)-AMP. GTP + IMP + L-Aspartate <=> GDP + Orthophosphate + N6-(1,2-Dicarboxyethyl)-AMP (R01135, EC 6.3.4.4). Catalysed by adenylosuccinate synthase: Adss (125054270).
(2) N6-(1,2-Dicarboxyethyl)-AMP <=> AMP. N6-(1,2-Dicarboxyethyl)-AMP <=> Fumarate + AMP (R01083, EC 4.3.2.2). Catalysed by adenylosuccinate lyase: Adsl.
(3) AMP => ADP. ATP + AMP <=> 2 ADP (R00127, EC 2.7.4.3). Catalysed by adenylate kinase: Ak1 (125051188), Ak2 (125059491); adenylate kinase: Ak6 (125059983). Alternatively: Nucleoside triphosphate + AMP <=> NDP + ADP (R00333, EC 2.7.4.10). Catalysed by nucleoside-triphosphate--adenylate kinase: Ak3 (125055785).
(4) ADP <=> ATP. ATP + NDP <=> ADP + Nucleoside triphosphate (R00331, EC 2.7.4.6). Catalysed by nucleoside-diphosphate kinase: 125053116, nmdyn-D7, awd, 125060832.

[Inositol phosphate metabolism, PI=> PIP2 => Ins(1,4,5)P3 => Ins(1,3,4,5)P4 (module M00130, complete in this genome)]
(1) 1-Phosphatidyl-D-myo-inositol <=> 1-Phosphatidyl-1D-myo-inositol 4-phosphate. ATP + 1-Phosphatidyl-D-myo-inositol <=> ADP + 1-Phosphatidyl-1D-myo-inositol 4-phosphate (R03361, EC 2.7.1.67). Catalysed by phosphatidylinositol 4-kinase A: Pi4KIIIalpha (125056457); phosphatidylinositol 4-kinase type 2: Pi4KIIalpha (125053733); phosphatidylinositol 4-kinase B: fwd (125053366).
(2) 1-Phosphatidyl-1D-myo-inositol 4-phosphate <=> 1-Phosphatidyl-D-myo-inositol 4,5-bisphosphate. ATP + 1-Phosphatidyl-1D-myo-inositol 4-phosphate <=> ADP + 1-Phosphatidyl-D-myo-inositol 4,5-bisphosphate (R03469, EC 2.7.1.68). Catalysed by 1-phosphatidylinositol-4-phosphate 5-kinase: PIP5K59B (125062151).
(3) 1-Phosphatidyl-D-myo-inositol 4,5-bisphosphate <=> D-myo-Inositol 1,4,5-trisphosphate. 1-Phosphatidyl-D-myo-inositol 4,5-bisphosphate + H2O <=> D-myo-Inositol 1,4,5-trisphosphate + 1,2-Diacyl-sn-glycerol (R03435, EC 3.1.4.11). Catalysed by phosphatidylinositol phospholipase C, gamma-1: sl (125062203); phosphatidylinositol phospholipase C, beta: norpA (125052055), Plc21C (125052316); phosphatidylinositol phospholipase C, epsilon: 125058560.
(4) D-myo-Inositol 1,4,5-trisphosphate <=> 1D-myo-Inositol 1,3,4,5-tetrakisphosphate. ATP + D-myo-Inositol 1,4,5-trisphosphate <=> ADP + 1D-myo-Inositol 1,3,4,5-tetrakisphosphate (R03433, EC 2.7.1.127). Catalysed by 1D-myo-inositol-triphosphate 3-kinase: IP3K2 (125051527), IP3K1 (125054491).

[Glycosaminoglycan biosynthesis, linkage tetrasaccharide (module M00057, complete in this genome)]
(1) [Protein]-L-serine <=> (Xyl)1 (Ser)1. UDP-D-xylose + [Protein]-L-serine <=> UDP + G00154 (R05925, EC 2.4.2.26). Catalysed by protein xylosyltransferase: oxt (125049939).
(2) (Xyl)1 (Ser)1 <=> (Gal)1 (Xyl)1 (Ser)1. UDP-D-galactose + G00154 <=> UDP + G00155 (R05926, EC 2.4.1.133). Catalysed by xylosylprotein 4-beta-galactosyltransferase: 125063476.
(3) (Gal)1 (Xyl)1 (Ser)1 <=> (Gal)2 (Xyl)1 (Ser)1. UDP-D-galactose + G00155 <=> UDP + G00156 (R05927, EC 2.4.1.134). Catalysed by galactosylxylosylprotein 3-beta-galactosyltransferase: beta3GalTII (125061803).
(4) (Gal)2 (Xyl)1 (Ser)1 <=> (Gal)2 (GlcA)1 (Xyl)1 (Ser)1. UDP-D-glucuronate + G00156 <=> UDP + G00157 (R05928, EC 2.4.1.135). Catalysed by galactosylgalactosylxylosylprotein 3-beta-glucuronosyltransferase 3: GlcAT-I (125057290).

[Glycine cleavage system (module M00621, complete in this genome)]
(1) Glycine + Lipoylprotein <=> [Protein]-S8-aminomethyldihydrolipoyllysine + CO2 (R03425, EC 1.4.4.2). Catalysed by glycine cleavage system P protein (glycine dehydrogenase): 125056286.
(2) [Protein]-S8-aminomethyldihydrolipoyllysine + Tetrahydrofolate <=> Dihydrolipoylprotein + 5,10-Methylenetetrahydrofolate + Ammonia (R04125, EC 2.1.2.10). Catalysed by glycine cleavage system T protein (aminomethyltransferase): 125053707.
(3) Dihydrolipoylprotein <=> Lipoylprotein. Dihydrolipoylprotein + NAD+ <=> Lipoylprotein + NADH + H+ (R03815, EC 1.8.1.4). Catalysed by dihydrolipoyl dehydrogenase: DLDH.
(4) From the substrate of step 2: Glycine + Tetrahydrofolate <=> Ammonia + 5,10-Methylenetetrahydrofolate. Glycine + Tetrahydrofolate + NAD+ <=> 5,10-Methylenetetrahydrofolate + Ammonia + CO2 + NADH + H+ (R01221, EC 1.4.1.27). Catalysed by glycine cleavage system P protein (glycine dehydrogenase): 125056286; dihydrolipoyl dehydrogenase: DLDH; glycine cleavage system T protein (aminomethyltransferase): 125053707; glycine cleavage system H protein: ppl (125049185), 125062460.

[Galactose degradation, Leloir pathway, galactose => alpha-D-glucose-1P (module M00632, complete in this genome)]
(1) D-Galactose <=> alpha-D-Galactose (R10619, EC 5.1.3.3). Catalysed by aldose 1-epimerase: 125056543.
(2) alpha-D-Galactose <=> alpha-D-Galactose 1-phosphate. ATP + alpha-D-Galactose <=> ADP + alpha-D-Galactose 1-phosphate (R01092, EC 2.7.1.6). Catalysed by galactokinase: 125057753.
(3) alpha-D-Galactose 1-phosphate + UDP-glucose <=> UDP-alpha-D-galactose + D-Glucose 1-phosphate. UDP-glucose + alpha-D-Galactose 1-phosphate <=> D-Glucose 1-phosphate + UDP-alpha-D-galactose (R00955, EC 2.7.7.12). Catalysed by UDPglucose--hexose-1-phosphate uridylyltransferase: Galt (125052313).
(4) UDP-alpha-D-galactose <=> UDP-glucose. UDP-glucose <=> UDP-alpha-D-galactose (R00291, EC 5.1.3.2). Catalysed by UDP-glucose 4-epimerase: 125055648, Gale (125059654).

[Fatty acid biosynthesis, initiation (module M00082, complete in this genome)]
(1) Acetyl-CoA <=> Malonyl-CoA. ATP + Acetyl-CoA + HCO3- <=> ADP + Orthophosphate + Malonyl-CoA (R00742, EC 6.4.1.2). Catalysed by acetyl-CoA carboxylase / biotin carboxylase 1: ACC (125055219).
(2) Malonyl-CoA <=> Malonyl-[acyl-carrier protein]. Malonyl-CoA + Acyl-carrier protein <=> CoA + Malonyl-[acyl-carrier protein] (R01626, EC 2.3.1.39, 2.3.1.85). Catalysed by [acyl-carrier-protein] S-malonyltransferase: beg (125059558); fatty acid synthase, animal type: FASN1, 125054060, FASN3, 125063045.
(3) From the substrate of step 1: Acetyl-CoA <=> Acetyl-[acyl-carrier protein]. Acetyl-CoA + Acyl-carrier protein <=> CoA + Acetyl-[acyl-carrier protein] (R01624, EC 2.3.1.85). Catalysed by fatty acid synthase, animal type: FASN1, 125054060, FASN3, 125063045.
(4) Acetyl-[acyl-carrier protein] + Malonyl-[acyl-carrier protein] <=> Acetoacetyl-[acp]. Reaction R04355 (FASN1, 125054060, FASN3, 125063045, 125054766), as in step 1 of module M00083.

[Triacylglycerol biosynthesis (module M00089, complete in this genome)]
(1) sn-Glycerol 3-phosphate <=> 1-Acyl-sn-glycerol 3-phosphate. sn-Glycerol 3-phosphate + Acyl-CoA <=> 1-Acyl-sn-glycerol 3-phosphate + CoA (R00851, EC 2.3.1.15). Catalysed by glycerol-3-phosphate O-acyltransferase 1/2: mino (125063257); glycerol-3-phosphate O-acyltransferase 3/4: Gpat4 (125058917).
(2) 1-Acyl-sn-glycerol 3-phosphate <=> Phosphatidate. Phosphatidate + CoA <=> 1-Acyl-sn-glycerol 3-phosphate + Acyl-CoA (R02241, EC 2.3.1.51). Catalysed by lysophosphatidate acyltransferase: Agpat1 (125055695), 125056293; lysophospholipid acyltransferase 1/2: oys (125057266); lysophosphatidic acid acyltransferase / lysophosphatidylinositol acyltransferase: 125050793.
(3) Phosphatidate <=> 1,2-Diacyl-sn-glycerol. Phosphatidate + H2O <=> 1,2-Diacyl-sn-glycerol + Orthophosphate (R02239, EC 3.1.3.4). Catalysed by phospholipid phosphatase: 125050372, 125050381, 125054725, 125057350; phosphatidate phosphatase LPIN: Lpin (125055116).
(4) 1,2-Diacyl-sn-glycerol <=> Triacylglycerol. Triacylglycerol + CoA <=> 1,2-Diacyl-sn-glycerol + Acyl-CoA (R02251, EC 2.3.1.20). Catalysed by diacylglycerol O-acyltransferase 1: mdy (125056398).

[UDP-GlcNAc biosynthesis, eukaryotes, Fru-6P => UDP-GlcNAc (module M00892, complete in this genome)]
(1) D-Fructose 6-phosphate <=> D-Glucosamine 6-phosphate. L-Glutamine + D-Fructose 6-phosphate <=> L-Glutamate + D-Glucosamine 6-phosphate (R00768, EC 2.6.1.16). Catalysed by glutamine---fructose-6-phosphate transaminase (isomerizing): 125061692.
(2) D-Glucosamine 6-phosphate <=> N-Acetyl-D-glucosamine 6-phosphate. Acetyl-CoA + D-Glucosamine 6-phosphate <=> CoA + N-Acetyl-D-glucosamine 6-phosphate (R02058, EC 2.3.1.4). Catalysed by glucosamine-phosphate N-acetyltransferase: Gnpnat (125050964).
(3) N-Acetyl-D-glucosamine 6-phosphate <=> N-Acetyl-alpha-D-glucosamine 1-phosphate (R08193, EC 5.4.2.3). Catalysed by phosphoacetylglucosamine mutase: nst (125063382).
(4) N-Acetyl-alpha-D-glucosamine 1-phosphate <=> UDP-N-acetyl-alpha-D-glucosamine. UTP + N-Acetyl-alpha-D-glucosamine 1-phosphate <=> Diphosphate + UDP-N-acetyl-alpha-D-glucosamine (R00416, EC 2.7.7.23). Catalysed by UDP-N-acetylglucosamine/UDP-N-acetylgalactosamine diphosphorylase: mmy (125061238).

[Proline metabolism (module M00972, complete in this genome)]
(1) L-Ornithine <=> L-Glutamate 5-semialdehyde. L-Ornithine + 2-Oxoglutarate <=> L-Glutamate 5-semialdehyde + L-Glutamate (R00667, EC 2.6.1.13). Catalysed by ornithine--oxo-acid transaminase: Oat (125063529).
(2) L-Glutamate 5-semialdehyde <=> (S)-1-Pyrroline-5-carboxylate. L-Glutamate 5-semialdehyde <=> (S)-1-Pyrroline-5-carboxylate + H2O (R03314). Non-enzymatic.
(3) (S)-1-Pyrroline-5-carboxylate <=> L-Proline. L-Proline + NAD+ <=> (S)-1-Pyrroline-5-carboxylate + NADH + H+ (R01248, EC 1.5.1.2). Catalysed by pyrroline-5-carboxylate reductase: P5cr-2 (125057196), P5cr (125060369). Alternatively: L-Proline + NADP+ <=> (S)-1-Pyrroline-5-carboxylate + NADPH + H+ (R01251, EC 1.5.1.2). Catalysed by pyrroline-5-carboxylate reductase: P5cr-2, P5cr.
(4) L-Proline <=> (S)-1-Pyrroline-5-carboxylate. L-Proline + Quinone <=> (S)-1-Pyrroline-5-carboxylate + Hydroquinone (R01253, EC 1.5.5.2). Catalysed by proline dehydrogenase: slgA (125053553).

[Serine biosynthesis, glycerate-3P => serine (module M00020, complete in this genome)]
(1) 3-Phospho-D-glycerate <=> 3-Phosphonooxypyruvate. 3-Phospho-D-glycerate + NAD+ <=> 3-Phosphonooxypyruvate + NADH + H+ (R01513, EC 1.1.1.95). Catalysed by D-3-phosphoglycerate dehydrogenase / 2-oxoglutarate reductase: 125062248.
(2) 3-Phosphonooxypyruvate <=> O-Phospho-L-serine. O-Phospho-L-serine + 2-Oxoglutarate <=> 3-Phosphonooxypyruvate + L-Glutamate (R04173, EC 2.6.1.52). Catalysed by phosphoserine aminotransferase: Psat1 (125052910).
(3) O-Phospho-L-serine <=> L-Serine. O-Phospho-L-serine + H2O <=> L-Serine + Orthophosphate (R00582, EC 3.1.3.3). Catalysed by phosphoserine phosphatase: aay (125048847).

[GABA (gamma-Aminobutyrate) shunt (module M00027, complete in this genome)]
(1) L-Glutamate <=> 4-Aminobutanoate. L-Glutamate <=> 4-Aminobutanoate + CO2 (R00261, EC 4.1.1.15). Catalysed by glutamate decarboxylase: Gad1 (125055189).
(2) 4-Aminobutanoate <=> Succinate semialdehyde. 4-Aminobutanoate + 2-Oxoglutarate <=> Succinate semialdehyde + L-Glutamate (R01648, EC 2.6.1.19). Catalysed by 4-aminobutyrate aminotransferase / (S)-3-amino-2-methylpropionate transaminase: Gabat (125052844).
(3) Succinate semialdehyde <=> Succinate. Succinate semialdehyde + NAD+ + H2O <=> Succinate + NADH + H+ (R00713, EC 1.2.1.24). Catalysed by succinate-semialdehyde dehydrogenase: Ssadh (125061192).

[C10-C20 isoprenoid biosynthesis, non-plant eukaryotes (module M00367, complete in this genome)]
(1) Dimethylallyl diphosphate + Isopentenyl diphosphate <=> Geranyl diphosphate. Dimethylallyl diphosphate + Isopentenyl diphosphate <=> Diphosphate + Geranyl diphosphate (R01658, EC 2.5.1.1). Catalysed by farnesyl diphosphate synthase: Fps (125060881), 125060889; geranylgeranyl diphosphate synthase, type III: 125050648, qm (125063405), 125063622.
(2) Geranyl diphosphate + Isopentenyl diphosphate <=> trans,trans-Farnesyl diphosphate. Geranyl diphosphate + Isopentenyl diphosphate <=> Diphosphate + trans,trans-Farnesyl diphosphate (R02003, EC 2.5.1.10). Catalysed by farnesyl diphosphate synthase: Fps, 125060889; geranylgeranyl diphosphate synthase, type III: 125050648, qm, 125063622.
(3) trans,trans-Farnesyl diphosphate + Isopentenyl diphosphate <=> Geranylgeranyl diphosphate. trans,trans-Farnesyl diphosphate + Isopentenyl diphosphate <=> Diphosphate + Geranylgeranyl diphosphate (R02061, EC 2.5.1.29). Catalysed by geranylgeranyl diphosphate synthase, type III: 125050648, qm, 125063622.

[Inositol phosphate metabolism, Ins(1,3,4)P3 => phytate (module M00132, complete in this genome)]
(1) 1D-myo-Inositol 1,3,4-trisphosphate <=> 1D-myo-Inositol 1,3,4,6-tetrakisphosphate. ATP + 1D-myo-Inositol 1,3,4-trisphosphate <=> ADP + 1D-myo-Inositol 1,3,4,6-tetrakisphosphate (R03429, EC 2.7.1.159). Catalysed by inositol-1,3,4-trisphosphate 5/6-kinase / inositol-tetrakisphosphate 1-kinase: 125051573.
(2) 1D-myo-Inositol 1,3,4,6-tetrakisphosphate <=> 1D-myo-Inositol 1,3,4,5,6-pentakisphosphate. ATP + 1D-myo-Inositol 1,3,4,6-tetrakisphosphate <=> ADP + 1D-myo-Inositol 1,3,4,5,6-pentakisphosphate (R03478, EC 2.7.1.140). Catalysed by inositol-polyphosphate multikinase: Ipk2 (125060608).
(3) 1D-myo-Inositol 1,3,4,5,6-pentakisphosphate <=> Phytic acid. Phytic acid + ADP <=> 1D-myo-Inositol 1,3,4,5,6-pentakisphosphate + ATP (R05202, EC 2.7.1.158). Catalysed by inositol-pentakisphosphate 2-kinase: Ipk1 (125059697).

[Proline biosynthesis, glutamate => proline (module M00015, complete in this genome)]
(1) L-Glutamate <=> L-Glutamyl 5-phosphate. ATP + L-Glutamate <=> ADP + L-Glutamyl 5-phosphate (R00239, EC 2.7.2.11). Catalysed by delta-1-pyrroline-5-carboxylate synthetase: P5CS (125061093).
(2) L-Glutamyl 5-phosphate <=> L-Glutamate 5-semialdehyde. L-Glutamate 5-semialdehyde + Orthophosphate + NADP+ <=> L-Glutamyl 5-phosphate + NADPH + H+ (R03313, EC 1.2.1.41). Catalysed by delta-1-pyrroline-5-carboxylate synthetase: P5CS.
(3) L-Glutamate 5-semialdehyde <=> (S)-1-Pyrroline-5-carboxylate. L-Glutamate 5-semialdehyde <=> (S)-1-Pyrroline-5-carboxylate + H2O (R03314). Non-enzymatic.
(4) (S)-1-Pyrroline-5-carboxylate <=> L-Proline. Reaction R01251 (P5cr-2, P5cr), as in step 3 of module M00972.

[Acylglycerol degradation (module M00098, complete in this genome)]
(1) Triacylglycerol <=> 1,2-Diacyl-sn-glycerol. Triacylglycerol + H2O <=> 1,2-Diacyl-sn-glycerol + Fatty acid (R02250, EC 3.1.1.3). Catalysed by pancreatic triacylglycerol lipase: 125050935, 125055804.
(2) 1,2-Diacyl-sn-glycerol <=> 1-Acylglycerol. 1,2-Diacyl-sn-glycerol + H2O <=> 1-Acylglycerol + Fatty acid (R02687, EC 3.1.1.3). Catalysed by pancreatic triacylglycerol lipase: 125050935, 125055804.
(3) 1-Acylglycerol <=> Glycerol. 1-Acylglycerol + H2O <=> Glycerol + Fatty acid (R01351, EC 3.1.1.23). Catalysed by abhydrolase domain-containing protein 16A: 125062485.

[UDP-Glc biosynthesis, Glc => UDP-Glc (module M00549, complete in this genome)]
(1) alpha-D-Glucose <=> alpha-D-Glucose 6-phosphate. Reaction R01786 (Hex-A), as in step 1 of module M00001.
(2) alpha-D-Glucose 6-phosphate <=> D-Glucose 1-phosphate. D-Glucose 1-phosphate <=> alpha-D-Glucose 6-phosphate (R00959, EC 5.4.2.2). Catalysed by phosphoglucomutase: Pgm1 (125060796); phosphoglucomutase / phosphopentomutase: Pgm2a (125051139).
(3) D-Glucose 1-phosphate <=> UDP-glucose. UTP + D-Glucose 1-phosphate <=> Diphosphate + UDP-glucose (R00289, EC 2.7.7.9). Catalysed by UTP--glucose-1-phosphate uridylyltransferase: UGP (125053774).

[Phosphatidylcholine (PC) biosynthesis, choline => PC (module M00090, complete in this genome)]
(1) Choline <=> Choline phosphate. ATP + Choline <=> ADP + Choline phosphate (R01021, EC 2.7.1.32). Catalysed by choline/ethanolamine kinase: 125055392.
(2) Choline phosphate <=> CDP-choline. CTP + Choline phosphate <=> Diphosphate + CDP-choline (R01890, EC 2.7.7.15). Catalysed by choline-phosphate cytidylyltransferase: 125061701.
(3) CDP-choline <=> Phosphatidylcholine. CDP-choline + 1,2-Diacyl-sn-glycerol <=> CMP + Phosphatidylcholine (R01321, EC 2.7.8.2). Catalysed by choline/ethanolamine phosphotransferase: bbc (125058063).

[Phosphatidylethanolamine (PE) biosynthesis, ethanolamine => PE (module M00092, complete in this genome)]
(1) Ethanolamine <=> Ethanolamine phosphate. ATP + Ethanolamine <=> ADP + Ethanolamine phosphate (R01468, EC 2.7.1.82). Catalysed by ethanolamine kinase: eas (125061486); choline/ethanolamine kinase: 125055392.
(2) Ethanolamine phosphate <=> CDP-ethanolamine. CTP + Ethanolamine phosphate <=> Diphosphate + CDP-ethanolamine (R02038, EC 2.7.7.14). Catalysed by ethanolamine-phosphate cytidylyltransferase: Pect (125057353).
(3) CDP-ethanolamine <=> Phosphatidylethanolamine. CDP-ethanolamine + 1,2-Diacyl-sn-glycerol <=> CMP + Phosphatidylethanolamine (R02057, EC 2.7.8.1). Catalysed by ethanolaminephosphotransferase: 125050660, 125052198, 125059729; choline/ethanolamine phosphotransferase: bbc.

[Lipoic acid biosynthesis, animals and bacteria, octanoyl-ACP => dihydrolipoyl-H => dihydrolipoyl-E2 (module M00883, complete in this genome)]
(1) Octanoyl-[acp] <=> [Glycine cleavage system H]-N6-octanoyl-L-lysine. Octanoyl-[acp] + Glycine cleavage system H <=> [Glycine cleavage system H]-N6-octanoyl-L-lysine + Acyl-carrier protein (R12428, EC 2.3.1.181). Catalysed by lipoyl(octanoyl) transferase 2: Lipt2 (125055958).
(2) [Glycine cleavage system H]-N6-octanoyl-L-lysine <=> Dihydrolipoylprotein. [Glycine cleavage system H]-N6-octanoyl-L-lysine + [Fe-S] cluster scaffold protein carrying a [4Fe-4S]2+ cluster + 2 S-Adenosyl-L-methionine + 2 Reduced [2Fe-2S] ferredoxin + 8 H+ <=> Dihydrolipoylprotein + [Fe-S] cluster scaffold protein + 2 Hydrogen sulfide + 4 Fe2+ + 2 L-Methionine + 2 5'-Deoxyadenosine + 2 Oxidized [2Fe-2S] ferredoxin (R12424, EC 2.8.1.8). Catalysed by lipoyl synthase: Las (125057776).
(3) Dihydrolipoylprotein <=> Enzyme N6-(dihydrolipoyl)lysine. Dihydrolipoylprotein + Lipoyl-carrier protein E2 <=> Glycine cleavage system H + Enzyme N6-(dihydrolipoyl)lysine (R12432, EC 2.3.1.204). Catalysed by lipoyltransferase 1: Lipt1 (125051175).

[GDP-Man biosynthesis, Man => GDP-Man (module M01015, complete in this genome)]
(1) D-Mannose <=> D-Mannose 6-phosphate. ATP + D-Mannose <=> ADP + D-Mannose 6-phosphate (R01326, EC 2.7.1.1). Catalysed by hexokinase: Hex-A.
(2) D-Mannose 6-phosphate <=> D-Mannose 1-phosphate (R01818, EC 5.4.2.8). Catalysed by phosphomannomutase: Pmm2 (125057832).
(3) D-Mannose 1-phosphate <=> GDP-mannose. GTP + D-Mannose 1-phosphate <=> Diphosphate + GDP-mannose (R00885, EC 2.7.7.13). Catalysed by mannose-1-phosphate guanylyltransferase: Gmppb (125053488), Gmppa (125059963).

[Polyamine biosynthesis, arginine => ornithine => putrescine (module M00134, complete in this genome)]
(1) L-Arginine <=> L-Ornithine. L-Arginine + H2O <=> L-Ornithine + Urea (R00551, EC 3.5.3.1). Catalysed by arginase: arg (125056200).
(2) L-Ornithine <=> Putrescine. L-Ornithine <=> Putrescine + CO2 (R00670, EC 4.1.1.17). Catalysed by ornithine decarboxylase: 125050124.

[Glutathione biosynthesis, glutamate => glutathione (module M00118, complete in this genome)]
(1) L-Glutamate <=> gamma-L-Glutamyl-L-cysteine. ATP + L-Glutamate + L-Cysteine <=> ADP + Orthophosphate + gamma-L-Glutamyl-L-cysteine (R00894, EC 6.3.2.2). Catalysed by glutamate---cysteine ligase catalytic subunit: Gclc (125061748); glutamate---cysteine ligase regulatory subunit: Gclm (125060024).
(2) gamma-L-Glutamyl-L-cysteine <=> Glutathione. ATP + gamma-L-Glutamyl-L-cysteine + Glycine <=> ADP + Orthophosphate + Glutathione (R00497, EC 6.3.2.3). Catalysed by glutathione synthase: 125050508.

[GDP-L-Fuc biosynthesis, GDP-Man => GDP-L-Fuc (module M01016, complete in this genome)]
(1) GDP-mannose <=> GDP-4-dehydro-6-deoxy-D-mannose. GDP-mannose <=> GDP-4-dehydro-6-deoxy-D-mannose + H2O (R00888, EC 4.2.1.47). Catalysed by GDPmannose 4,6-dehydratase: Gmd (125051651).
(2) GDP-4-dehydro-6-deoxy-D-mannose <=> GDP-L-fucose. GDP-L-fucose + NADP+ <=> GDP-4-dehydro-6-deoxy-D-mannose + NADPH + H+ (R05692, EC 1.1.1.271). Catalysed by GDP-L-fucose synthase: Gmer (125058008).

[N-glycan precursor biosynthesis (module M00055, partly present)]
(1) Dolichyl phosphate <=> N-Acetyl-D-glucosaminyldiphosphodolichol. UDP-N-acetyl-alpha-D-glucosamine + Dolichyl phosphate <=> UMP + N-Acetyl-D-glucosaminyldiphosphodolichol (R05969, EC 2.7.8.15). Catalysed by UDP-N-acetylglucosamine--dolichyl-phosphate N-acetylglucosaminephosphotransferase: Alg7 (125052215).
(2) N-Acetyl-D-glucosaminyldiphosphodolichol <=> N,N'-Chitobiosyldiphosphodolichol. UDP-N-acetyl-D-glucosamine + N-Acetyl-D-glucosaminyldiphosphodolichol <=> UDP + N,N'-Chitobiosyldiphosphodolichol (R05970, EC 2.4.1.141). Catalysed by beta-1,4-N-acetylglucosaminyltransferase: Alg14 (125051121).
(3) N,N'-Chitobiosyldiphosphodolichol <=> (GlcNAc)2 (Man)1 (PP-Dol)1. GDP-D-mannose + N,N'-Chitobiosyldiphosphodolichol <=> GDP + G00003 (R05972, EC 2.4.1.142). Catalysed by beta-1,4-mannosyltransferase: Alg1 (125057258).
(4) (GlcNAc)2 (Man)1 (PP-Dol)1 <=> (GlcNAc)2 (Man)2 (PP-Dol)1. GDP-D-mannose + G00003 <=> GDP + G00004 (R05973, EC 2.4.1.132). Catalysed by alpha-1,3/alpha-1,6-mannosyltransferase: Alg2 (125051802).
(5) (GlcNAc)2 (Man)2 (PP-Dol)1 <=> (GlcNAc)2 (Man)3 (PP-Dol)1. GDP-D-mannose + G00004 <=> GDP + G00005 (R06238, EC 2.4.1.257). Catalysed by alpha-1,3/alpha-1,6-mannosyltransferase: Alg2.
(6) (GlcNAc)2 (Man)3 (PP-Dol)1 <=> (GlcNAc)2 (Man)4 (PP-Dol)1. G00005 + GDP-D-mannose <=> G10526 + GDP (R06127, EC 2.4.1.131). Catalysed by alpha-1,2-mannosyltransferase: Alg11 (125056599).
(7) (GlcNAc)2 (Man)4 (PP-Dol)1 <=> (GlcNAc)2 (Man)5 (PP-Dol)1. G10526 + GDP-D-mannose <=> G00006 + GDP (R06128, EC 2.4.1.131). Catalysed by alpha-1,2-mannosyltransferase: Alg11.
(8) (GlcNAc)2 (Man)5 (PP-Dol)1 <=> (GlcNAc)2 (Man)6 (PP-Dol)1. Dolichyl phosphate D-mannose + G00006 <=> Dolichyl phosphate + G10595 (R06258, EC 2.4.1.258). Catalysed by alpha-1,3-mannosyltransferase: Alg3 (125061837).
(9) (GlcNAc)2 (Man)6 (PP-Dol)1 <=> (GlcNAc)2 (Man)7 (PP-Dol)1. Dolichyl phosphate D-mannose + G10595 <=> Dolichyl phosphate + G10596 (R06259, EC 2.4.1.259). Catalysed by alpha-1,2-mannosyltransferase: Alg9 (125051409).
(10) (GlcNAc)2 (Man)7 (PP-Dol)1 <=> (GlcNAc)2 (Man)8 (PP-Dol)1. Dolichyl phosphate D-mannose + G10596 <=> Dolichyl phosphate + G10597 (R06260, EC 2.4.1.260). Catalysed by alpha-1,6-mannosyltransferase: Alg12 (125056080).
(11) (GlcNAc)2 (Man)8 (PP-Dol)1 <=> (GlcNAc)2 (Man)9 (PP-Dol)1. Dolichyl phosphate D-mannose + G10597 <=> Dolichyl phosphate + G00007 (R06261, EC 2.4.1.261). Catalysed by alpha-1,2-mannosyltransferase: Alg9.
(12) From the substrate of step 1: Dolichyl phosphate <=> Dolichyl beta-D-glucosyl phosphate. UDP-glucose + Dolichyl phosphate <=> UDP + Dolichyl beta-D-glucosyl phosphate (R01005, EC 2.4.1.117). Catalysed by dolichyl-phosphate beta-glucosyltransferase: wol (125058126).
(13) Dolichyl beta-D-glucosyl phosphate + (GlcNAc)2 (Man)9 (PP-Dol)1 <=> (Glc)1 (GlcNAc)2 (Man)9 (PP-Dol)1. Dolichyl D-glucosyl phosphate + G00007 <=> Dolichyl phosphate + G10598 (R06262, EC 2.4.1.267). Catalysed by alpha-1,3-glucosyltransferase: gny (125058481).
(14) (Glc)1 (GlcNAc)2 (Man)9 (PP-Dol)1 <=> (Glc)2 (GlcNAc)2 (Man)9 (PP-Dol)1. Dolichyl D-glucosyl phosphate + G10598 <=> Dolichyl phosphate + G10599 (R06263, EC 2.4.1.265). Catalysed by alpha-1,3-glucosyltransferase: xit (125061564).
(15) (Glc)2 (GlcNAc)2 (Man)9 (PP-Dol)1 <=> (Glc)3 (GlcNAc)2 (Man)9 (PP-Dol)1. Dolichyl D-glucosyl phosphate + G10599 <=> Dolichyl phosphate + G00008 (R06264, EC 2.4.1.256). Catalysed by alpha-1,2-glucosyltransferase: 125058609.

[Lysine degradation, lysine => saccharopine => acetoacetyl-CoA (module M00032, partly present)]
(1) L-Lysine <=> N6-(L-1,3-Dicarboxypropyl)-L-lysine. N6-(L-1,3-Dicarboxypropyl)-L-lysine + NADP+ + H2O <=> L-Lysine + 2-Oxoglutarate + NADPH + H+ (R00716, EC 1.5.1.8). Catalysed by alpha-aminoadipic semialdehyde synthase: LKRSDH (125052192).
(2) N6-(L-1,3-Dicarboxypropyl)-L-lysine <=> L-2-Aminoadipate 6-semialdehyde. N6-(L-1,3-Dicarboxypropyl)-L-lysine + NAD+ + H2O <=> L-Glutamate + L-2-Aminoadipate 6-semialdehyde + NADH + H+ (R02313, EC 1.5.1.9). Catalysed by alpha-aminoadipic semialdehyde synthase: LKRSDH.
(3) L-2-Aminoadipate 6-semialdehyde <=> L-2-Aminoadipate. L-2-Aminoadipate 6-semialdehyde + NAD+ + H2O <=> L-2-Aminoadipate + NADH + H+ (R03102, EC 1.2.1.31). Catalysed by aldehyde dehydrogenase family 7 member A1: Aldh7A1 (125054353). Alternatively: L-2-Aminoadipate 6-semialdehyde + NADP+ + H2O <=> L-2-Aminoadipate + NADPH + H+ (R03103, EC 1.2.1.31). Catalysed by aldehyde dehydrogenase family 7 member A1: Aldh7A1.
(4) L-2-Aminoadipate <=> 2-Oxoadipate. Reaction R01939. No gene is listed for this step.
(5) 2-Oxoadipate + Enzyme N6-(lipoyl)lysine => [Dihydrolipoyllysine-residue succinyltransferase] S-glutaryldihydrolipoyllysine. 2-Oxoadipate + Enzyme N6-(lipoyl)lysine <=> [Dihydrolipoyllysine-residue succinyltransferase] S-glutaryldihydrolipoyllysine + CO2 (R01940, EC 1.2.4.-). Catalysed by 2-oxoadipate dehydrogenase E1 component: 125057796. Alternatively: 2-Oxoadipate + Thiamin diphosphate <=> 4-Carboxy-1-hydroxybutyryl-ThPP + CO2 (R13166, EC 1.2.4.-). Catalysed by 2-oxoadipate dehydrogenase E1 component: 125057796. Then: 4-Carboxy-1-hydroxybutyryl-ThPP + Enzyme N6-(lipoyl)lysine <=> [Dihydrolipoyllysine-residue succinyltransferase] S-glutaryldihydrolipoyllysine + Thiamin diphosphate (R13167, EC 1.2.4.-). Catalysed by 2-oxoadipate dehydrogenase E1 component: 125057796.
(6) [Dihydrolipoyllysine-residue succinyltransferase] S-glutaryldihydrolipoyllysine => Glutaryl-CoA. Glutaryl-CoA + Enzyme N6-(dihydrolipoyl)lysine <=> CoA + [Dihydrolipoyllysine-residue succinyltransferase] S-glutaryldihydrolipoyllysine (R02571, EC 2.3.1.61). Catalysed by 2-oxoglutarate dehydrogenase E2 component (dihydrolipoamide succinyltransferase): 125058106, 125058322.
  Alternative to steps 5-6: 2-Oxoadipate <=> Glutaryl-CoA. 2-Oxoadipate + CoA + NAD+ <=> Glutaryl-CoA + CO2 + NADH + H+ (R01933, EC 1.2.1.-). Catalysed by dihydrolipoyl dehydrogenase: DLDH; 2-oxoglutarate dehydrogenase E2 component (dihydrolipoamide succinyltransferase): 125058106, 125058322; 2-oxoadipate dehydrogenase E1 component: 125057796.
(7) New starting compound: Enzyme N6-(dihydrolipoyl)lysine <=> Enzyme N6-(lipoyl)lysine. Reaction R07618 (DLDH), as in step 6 of module M00009.
(8) From the product of step 6: Glutaryl-CoA <=> Crotonoyl-CoA. Glutaryl-CoA + Electron-transferring flavoprotein <=> Crotonoyl-CoA + Reduced electron-transferring flavoprotein + CO2 (R02488, EC 1.3.8.6). Catalysed by glutaryl-CoA dehydrogenase: 125048899.
(9) Crotonoyl-CoA <=> (S)-3-Hydroxybutanoyl-CoA. Reaction R03026 (Echs1, Mtpalpha), as in step 26 of module M00087.
(10) (S)-3-Hydroxybutanoyl-CoA <=> Acetoacetyl-CoA. Reaction R01975 (3HCD, 125060611), as in step 27 of module M00087.

[Photorespiration (module M00532, partly present)]
(1) D-Ribulose 1,5-bisphosphate <=> 2-Phosphoglycolate + 3-Phospho-D-glycerate. Reaction R03140. No gene is listed for this step.
